PlantCoreMetabolism v1.3.0 (lisa-schoenherr/BHAC_C3_C4_model): sucrosebiosynthesis
Organism: an organism or community that the file does not name
5 reactions.

reaction | equation | compartment | EC | gene rule | PMID
PHOSPHOGLUCMUT-RXN:|Phosphoglucomutase| | GLC-1-P ⇌ GLC-6-P | plastid | 5.4.2.2 | - | -
PHOSPHOGLUCMUT-RXN:|Phosphoglucomutase| | GLC-1-P ⇌ GLC-6-P | cytoplasm | 5.4.2.2 | - | -
GLUC1PURIDYLTRANS-RXN:UTP--glucose-1-phosphate uridylyltransferase | 0.85 H+ + GLC-1-P + UTP ⇌ UDP_GLUCOSE + PPi | cytoplasm | 2.7.7.9 | - | -
SUCROSE-PHOSPHATE-SYNTHASE-RXN:Sucrose-phosphate synthase | FRUCTOSE-6P + UDP_GLUCOSE → 0.5 H+ + SUCROSE-6P + UDP | cytoplasm | 2.4.1.14 | - | -
SUCROSE-PHOSPHATASE-RXN:Sucrose-phosphatase | 0.3 H+ + H2O + SUCROSE-6P → Sucrose + Pi | cytoplasm | 3.1.3.24 | - | -